One subsystem of Path2Models BMID000000142511, a genome-scale metabolic model of Escherichia coli (strain ATCC 9637 / CCM 2024 / DSM 1116 / NCIMB 8666 / NRRL B-766 / W): 32 reactions and 63 genes.
The model assigns no subsystems; reactions are grouped by the KEGG pathway of their KEGG reaction, so a group may be only a fragment of its pathway. Arrows are two-way because the pipeline did not curate directions.

1. D-fructose-1,6-bisphosphate D-glyceraldehyde-3-phosphate-lyase (glycerone-phosphate-forming), EC 4.1.2.13
   D-fructofuranose 1,6-bisphosphate(4-) <=> D-glyceraldehyde 3-phosphate + glycerone phosphate  (intracellular)
   Genes: WFL_11245 or WFL_15525 or MetaCyc_GJE5_1939_MONOMER or MetaCyc_GJE5_2295_MONOMER or MetaCyc_GJE5_3174_MONOMER or MetaCyc_GJE5_4175_MONOMER

2. D-glyceraldehyde-3-phosphate aldose-ketose-isomerase, EC 5.3.1.1
   glycerone phosphate <=> D-glyceraldehyde 3-phosphate  (intracellular)
   Genes: WFL_20825 or MetaCyc_GJE5_4261_MONOMER

3. D-Fructose 1-phosphate D-glyceraldehyde-3-phosphate-lyase, EC 4.1.2.13
   D-glyceraldehyde + glycerone phosphate <=> D-fructofuranose 1-phosphate(2-)  (intracellular)
   Genes: WFL_11245 or WFL_15525

4. Protein-N(pai)-phosphohistidine:sugar N(pai)-phosphotransferase, EC 2.7.1.69
   2 H(+) + Protein histidine + D-fructofuranose 1-phosphate(2-) <=> beta-D-fructofuranose + Protein N(pi)-phospho-L-histidine  (intracellular)
   Genes: WFL_11585 or WFL_11595

5. Protein-N(pai)-phosphohistidine:sugar N(pai)-phosphotransferase, EC 2.7.1.69
   2 H(+) + Protein histidine + D-sorbitol-6-phosphate <=> D-mannitol + Protein N(pi)-phospho-L-histidine  (intracellular)
   Genes: WFL_15585 or WFL_15590 or WFL_18935

6. Protein-N(pai)-phosphohistidine:sugar N(pai)-phosphotransferase, EC 2.7.1.69
   2 H(+) + D-mannopyranose 6-phosphate(2-) + Protein histidine <=> D-mannopyranose + Protein N(pi)-phospho-L-histidine  (intracellular)
   Genes: WFL_09760 or WFL_09765 or WFL_09770

7. Protein-N(pai)-phosphohistidine:sugar N(pai)-phosphotransferase, EC 2.7.1.69
   2 H(+) + D-glucitol 6-phosphate + Protein histidine <=> D-glucitol + Protein N(pi)-phospho-L-histidine  (intracellular)
   Genes: WFL_14155 or WFL_14160 or WFL_14165

8. ATP:D-mannose 6-phosphotransferase, EC 2.7.1.1, 2.7.1.7
   H(+) + D-mannopyranose 6-phosphate(2-) + ADP <=> D-mannopyranose + ATP  (intracellular)
   Genes: WFL_09760 or WFL_09765 or WFL_09770

9. alpha-D-Glucose aldose-ketose-isomerase, EC 5.3.1.5
   alpha-D-glucose <=> beta-D-fructofuranose  (intracellular)
   Genes: WFL_18745

10. ATP:D-fructose 6-phosphotransferase, EC 2.7.1.1, 2.7.1.4
   H(+) + ADP + beta-D-fructofuranose 6-phosphate(2-) <=> beta-D-fructofuranose + ATP  (intracellular)
   Genes: WFL_02290 or WFL_12730 or MetaCyc_GJE5_463_MONOMER

11. ATP:D-fructose 1-phosphotransferase, EC 2.7.1.3
   H(+) + ADP + D-fructofuranose 1-phosphate(2-) <=> beta-D-fructofuranose + ATP  (intracellular)
   Genes: WFL_11585 or WFL_11595

12. ATP:D-fructose-1-phosphate 6-phosphotransferase, EC 2.7.1.56
   H(+) + D-fructofuranose 1,6-bisphosphate(4-) + ADP <=> ATP + D-fructofuranose 1-phosphate(2-)  (intracellular)
   Genes: WFL_11590 or MetaCyc_GJE5_2365_MONOMER

13. L-Rhamnulose-1-phosphate lactaldehyde-lyase, EC 4.1.2.19
   (S)-lactaldehyde + glycerone phosphate <=> L-rhamnulose 1-phosphate(2-)  (intracellular)
   Genes: WFL_20520 or MetaCyc_GJE5_4201_MONOMER

14. ATP:L-rhamnulose 1-phosphotransferase, EC 2.7.1.5
   H(+) + L-rhamnulose 1-phosphate(2-) + ADP <=> L-rhamnulose + ATP  (intracellular)
   Genes: WFL_20530 or MetaCyc_GJE5_4203_MONOMER

15. L-Rhamnose ketol-isomerase, EC 5.3.1.14
   L-rhamnulose <=> L-rhamnopyranose  (intracellular)
   Genes: WFL_20525 or MetaCyc_GJE5_4202_MONOMER

16. R02438
   L-rhamnofuranose <=> L-rhamnopyranose  (intracellular)

17. L-Fuculose-1-phosphate lactaldehyde-lyase, EC 4.1.2.17
   (S)-lactaldehyde + glycerone phosphate <=> L-fuculose 1-phosphate(2-)  (intracellular)
   Genes: WFL_14705 or MetaCyc_GJE5_2936_MONOMER or MetaCyc_GJE5_3004_MONOMER

18. ATP:L-fuculose 1-phosphotransferase, EC 2.7.1.51
   H(+) + L-fuculose 1-phosphate(2-) + ADP <=> L-fuculose + ATP  (intracellular)
   Genes: WFL_14720 or MetaCyc_GJE5_3007_MONOMER

19. L-fucose aldose-ketose-isomerase, EC 5.3.1.25, 5.3.1.3
   L-fuculose <=> L-fucose  (intracellular)
   Genes: WFL_14715 or MetaCyc_GJE5_3006_MONOMER

20. ATP:D-fructose-6-phosphate 1-phosphotransferase, EC 2.7.1.11
   H(+) + D-fructofuranose 1,6-bisphosphate(4-) + ADP <=> ATP + beta-D-fructofuranose 6-phosphate(2-)  (intracellular)
   Genes: WFL_09270 or WFL_20810 or WFL_20855 or WFL_22355 or MetaCyc_GJE5_1889_MONOMER or MetaCyc_GJE5_4258_MONOMER

21. D-Fructose-1,6-bisphosphate 1-phosphohydrolase, EC 3.1.3.11
   H2O + D-fructofuranose 1,6-bisphosphate(4-) <=> beta-D-fructofuranose 6-phosphate(2-) + phosphate  (intracellular)
   Genes: WFL_20855 or WFL_22355 or WFL_09270 or WFL_20810 or MetaCyc_GJE5_4579_MONOMER

22. D-Mannitol-1-phosphate:NAD+ 5-oxidoreductase, EC 1.1.1.140, 1.1.1.17
   H(+) + NADH(2-) + beta-D-fructofuranose 6-phosphate(2-) <=> NAD(+) + D-sorbitol-6-phosphate  (intracellular)
   Genes: WFL_18940 or MetaCyc_GJE5_2900_MONOMER

23. D-sorbitol-6-phosphate:NAD 2-oxidoreductase, EC 1.1.1.140
   H(+) + NADH(2-) + beta-D-fructofuranose 6-phosphate(2-) <=> D-glucitol 6-phosphate + NAD(+)  (intracellular)
   Genes: WFL_14170

24. D-mannose-6-phosphate aldose-ketose-isomerase, EC 5.3.1.8
   beta-D-fructofuranose 6-phosphate(2-) <=> D-mannopyranose 6-phosphate(2-)  (intracellular)
   Genes: WFL_08710 or MetaCyc_GJE5_1775_MONOMER

25. D-mannose 6-phosphate 1,6-phosphomutase, EC 5.4.2.8
   alpha-D-mannose 1-phosphate(2-) <=> D-mannopyranose 6-phosphate(2-)  (intracellular)
   Genes: WFL_10725 or WFL_10800 or MetaCyc_GJE5_2187_MONOMER or MetaCyc_GJE5_2202_MONOMER

26. diphosphate:D-fructose-6-phosphate 1-phosphotransferase, EC 2.7.1.90
   H(+) + D-fructofuranose 1,6-bisphosphate(4-) + phosphate <=> diphosphate(3-) + beta-D-fructofuranose 6-phosphate(2-)  (intracellular)
   Genes: WFL_09270 or WFL_20810 or WFL_20855 or WFL_22355 or MetaCyc_GJE5_1889_MONOMER

27. GTP:alpha-D-mannose-1-phosphate guanylyltransferase, EC 2.7.7.13
   H(+) + GTP + alpha-D-mannose 1-phosphate(2-) <=> diphosphate(3-) + GDP-alpha-D-mannose  (intracellular)
   Genes: WFL_10730 or WFL_10805 or MetaCyc_GJE5_2188_MONOMER

28. GDP-mannose 4,6-hydro-lyase (GDP-4-dehydro-6-deoxy-D-mannose-forming), EC 4.2.1.47
   H2O + GDP-4-dehydro-6-deoxy-alpha-D-mannose(2-) <=> GDP-alpha-D-mannose  (intracellular)
   Genes: WFL_10825 or MetaCyc_GJE5_2207_MONOMER

29. GDP:D-mannose-1-phosphate guanylyltransferase, EC 2.7.7.22
   H(+) + GDP-alpha-D-mannose + phosphate <=> H(+) + GDP(2-) + alpha-D-mannose 1-phosphate(2-)  (intracellular)
   Genes: WFL_10730 or WFL_10805 or MetaCyc_GJE5_2188_MONOMER

30. GDP-L-fucose:NADP+ 4-oxidoreductase (3,5-epimerizing), EC 1.1.1.271
   H(+) + GDP-4-dehydro-6-deoxy-alpha-D-mannose(2-) + NADPH <=> GDP-beta-L-fucose(2-) + NADP(+)  (intracellular)
   Genes: WFL_10820 or MetaCyc_GJE5_2206_MONOMER

31. R02261, EC 4.1.2.-
   pyruvate + (S)-lactaldehyde <=> 2-dehydro-3-deoxy-L-rhamnonate  (intracellular)
   Genes: WFL_11935

32. alpha-D-mannosyl-3-phosphoglycerate phosphohydrolase, EC 3.1.3.70
   2-(alpha-D-mannosyl)-D-glycerate + phosphate <=> 2-(alpha-D-mannosyl)-3-phosphonatoglycerate(3-) + H2O  (intracellular)
   Genes: WFL_10440

Genes: WFL_11245, WFL_15525, MetaCyc_GJE5_1939_MONOMER, MetaCyc_GJE5_2295_MONOMER, MetaCyc_GJE5_3174_MONOMER, MetaCyc_GJE5_4175_MONOMER, WFL_20825, MetaCyc_GJE5_4261_MONOMER, WFL_09270, WFL_20810, WFL_20855, WFL_22355, MetaCyc_GJE5_1889_MONOMER, MetaCyc_GJE5_4258_MONOMER, MetaCyc_GJE5_4579_MONOMER, WFL_11585, WFL_11595, WFL_18745, WFL_15585, WFL_15590, WFL_18935, WFL_09760, WFL_09765, WFL_09770, WFL_02290, WFL_12730, MetaCyc_GJE5_463_MONOMER, WFL_18940, MetaCyc_GJE5_2900_MONOMER, WFL_08710, MetaCyc_GJE5_1775_MONOMER, WFL_10725, WFL_10800, MetaCyc_GJE5_2187_MONOMER, MetaCyc_GJE5_2202_MONOMER, WFL_10820, MetaCyc_GJE5_2206_MONOMER, WFL_10825, MetaCyc_GJE5_2207_MONOMER, WFL_10730, WFL_10805, MetaCyc_GJE5_2188_MONOMER, WFL_14170, WFL_14155, WFL_14160, WFL_14165, WFL_11590, MetaCyc_GJE5_2365_MONOMER, WFL_20525, MetaCyc_GJE5_4202_MONOMER, WFL_20530, MetaCyc_GJE5_4203_MONOMER, WFL_20520, MetaCyc_GJE5_4201_MONOMER, WFL_11935, WFL_14720, MetaCyc_GJE5_3007_MONOMER, WFL_14705, MetaCyc_GJE5_2936_MONOMER, MetaCyc_GJE5_3004_MONOMER, WFL_14715, MetaCyc_GJE5_3006_MONOMER, WFL_10440

Subsystem: Fructose and mannose metabolism